One subsystem of Eggerthella_lenta_DSM11767 (turnbaughlab/2022_Elenta_metabolicReconstructions), a genome-scale metabolic model of Eggerthella lenta: 16 reactions and 32 genes.

reaction | equation | compartment | EC | gene rule | PMID
ATP phosphoribosyltransferase | ATP + 5-Phospho-alpha-D-ribose 1-diphosphate → Diphosphate + 1-(5-Phosphoribosyl)-ATP | cytosol | 2.4.2.17 | (Eggerthella_lenta_DSM11767.CDS.2078 or Eggerthella_lenta_DSM11767.CDS.2078_CDS) or (unknown gene and (Eggerthella_lenta_DSM11767.CDS.2078 or Eggerthella_lenta_DSM11767.CDS.2078_CDS)) | -
phosphoribosyl-ATP pyrophosphatase | Water + 1-(5-Phosphoribosyl)-ATP → proton + Diphosphate + 1-(5-Phosphoribosyl)-AMP | cytosol | 3.6.1.31 | (Eggerthella_lenta_DSM11767.CDS.2070 or Eggerthella_lenta_DSM11767.CDS.2070_CDS) and (Eggerthella_lenta_DSM11767.CDS.2585 or Eggerthella_lenta_DSM11767.CDS.2585_CDS) | -
phosphoribosyl-AMP cyclohydrolase | Water + 1-(5-Phosphoribosyl)-AMP → 1-(5-Phosphoribosyl)-5-[(5-phosphoribosylamino)methylideneamino]imidazole-4-carboxamide | cytosol | 3.5.4.19 | (Eggerthella_lenta_DSM11767.CDS.2585_CDS or Eggerthella_lenta_DSM11767.CDS.2585) and (Eggerthella_lenta_DSM11767.CDS.2070 or Eggerthella_lenta_DSM11767.CDS.2070_CDS) | -
1-(5-phosphoribosyl)-5-[(5-phosphoribosylamino)methylideneamino)imidazole-4-carboxamide isomerase | 1-(5-Phosphoribosyl)-5-[(5-phosphoribosylamino)methylideneamino]imidazole-4-carboxamide ⇌ 5-[(5-phospho-1-deoxyribulos-1-ylamino)methylideneamino]-1-(5-phosphoribosyl)imidazole-4-carboxamide | cytosol | 5.3.1.16 | Eggerthella_lenta_DSM11767.CDS.2072_CDS or Eggerthella_lenta_DSM11767.CDS.2072 | -
Imidazole-glycerol-3-phosphate synthase | L-glutamine + 5-[(5-phospho-1-deoxyribulos-1-ylamino)methylideneamino]-1-(5-phosphoribosyl)imidazole-4-carboxamide → 5-Amino-1-(5-Phospho-D-ribosyl)imidazole-4-carboxamide + D-erythro-1-(Imidazol-4-yl)glycerol 3-phosphate + L-glutamate + proton | cytosol | 2.4.2.-, 4.1.3.-, 4.3.2. | (Eggerthella_lenta_DSM11767.CDS.2073_CDS or Eggerthella_lenta_DSM11767.CDS.2073) and (Eggerthella_lenta_DSM11767.CDS.2071 or Eggerthella_lenta_DSM11767.CDS.2071_CDS) | -
imidazoleglycerol-phosphate dehydratase | D-erythro-1-(Imidazol-4-yl)glycerol 3-phosphate → Water + 3-(Imidazol-4-yl)-2-oxopropyl phosphate | cytosol | 4.2.1.19 | Eggerthella_lenta_DSM11767.CDS.2074_CDS or Eggerthella_lenta_DSM11767.CDS.2074 | -
Histidinol-phosphate aminotransferase (EC 2.6.1.9) | 2-Oxoglutarate + L-Histidinol phosphate ⇌ L-glutamate + 3-(Imidazol-4-yl)-2-oxopropyl phosphate | cytosol | 2.6.1.9 | (Eggerthella_lenta_DSM11767.CDS.2076_CDS or Eggerthella_lenta_DSM11767.CDS.2076) and unknown gene | -
formimidoylglutamase | N-Formimidoyl-L-glutamate + Water + proton → Formamide + L-glutamate | cytosol | 3.5.3.8 | Eggerthella_lenta_DSM11767.CDS.2570 or Eggerthella_lenta_DSM11767.CDS.2570_CDS | -
histidinol-phosphatase | Water + L-Histidinol phosphate → L-Histidinol + hydrogenphosphate | cytosol | 3.1.3.15 | Eggerthella_lenta_DSM11767.CDS.37 or Eggerthella_lenta_DSM11767.CDS.37_CDS | -
histidinol dehydrogenase | Water + L-Histidinol + 2 Nicotinamide adenine dinucleotide → 3 proton + L-histidine + 2 Nicotinamide adenine dinucleotide - reduced | cytosol | 1.1.1.23 | Eggerthella_lenta_DSM11767.CDS.2077_CDS or Eggerthella_lenta_DSM11767.CDS.2077 | -
Histidine Decarboxylase | proton + L-histidine → carbon dioxide + Histamine | cytosol | 4.1.1.22, 4.1.1.28 | Eggerthella_lenta_DSM11767.CDS.2354_CDS or Eggerthella_lenta_DSM11767.CDS.2354 | -
L-histidinol:NAD+ oxidoreductase | L-Histidinol + Nicotinamide adenine dinucleotide ⇌ proton + L-Histidinal + Nicotinamide adenine dinucleotide - reduced | cytosol | - | (Eggerthella_lenta_DSM11767.CDS.2077 or Eggerthella_lenta_DSM11767.CDS.2077_CDS) or (Eggerthella_lenta_DSM11767.CDS.2077_CDS or Eggerthella_lenta_DSM11767.CDS.2077) | -
L-histidinal:NAD+ oxidoreductase | Water + L-Histidinal + Nicotinamide adenine dinucleotide → 2 proton + L-histidine + Nicotinamide adenine dinucleotide - reduced | cytosol | - | (Eggerthella_lenta_DSM11767.CDS.2077 or Eggerthella_lenta_DSM11767.CDS.2077_CDS) or (Eggerthella_lenta_DSM11767.CDS.2077_CDS or Eggerthella_lenta_DSM11767.CDS.2077) | -
Imidazole Acetaldeyde Dehydrogenase | Water + imidazole-4-acetaldehyde + Nicotinamide adenine dinucleotide → 2 proton + imidazol-4-ylacetate + Nicotinamide adenine dinucleotide - reduced | cytosol | 1.2.1.3 | Eggerthella_lenta_DSM11767.CDS.693_CDS or Eggerthella_lenta_DSM11767.CDS.693 | -
iad[c] amidohydrolase | Water + Indole-3-acetamide → indole-3-acetate + Ammonium | cytosol | - | Eggerthella_lenta_DSM11767.CDS.409 or Eggerthella_lenta_DSM11767.CDS.409_CDS | -
N-Formyl-L-aspartate amidohydrolase | Water + N-Formyl-L-aspartate ⇌ L-aspartate + Formate | cytosol | - | Eggerthella_lenta_DSM11767.CDS.3223 or Eggerthella_lenta_DSM11767.CDS.3223_CDS or Eggerthella_lenta_DSM11767.CDS.3322 or Eggerthella_lenta_DSM11767.CDS.3322_CDS | -

Genes: Eggerthella_lenta_DSM11767.CDS.2078, Eggerthella_lenta_DSM11767.CDS.2078_CDS, Eggerthella_lenta_DSM11767.CDS.2570, Eggerthella_lenta_DSM11767.CDS.2570_CDS, Eggerthella_lenta_DSM11767.CDS.2354_CDS, Eggerthella_lenta_DSM11767.CDS.2354, Eggerthella_lenta_DSM11767.CDS.2077_CDS, Eggerthella_lenta_DSM11767.CDS.2077, Eggerthella_lenta_DSM11767.CDS.37, Eggerthella_lenta_DSM11767.CDS.37_CDS, Eggerthella_lenta_DSM11767.CDS.2076_CDS, Eggerthella_lenta_DSM11767.CDS.2076, Eggerthella_lenta_DSM11767.CDS.2073_CDS, Eggerthella_lenta_DSM11767.CDS.2073, Eggerthella_lenta_DSM11767.CDS.2071, Eggerthella_lenta_DSM11767.CDS.2071_CDS, Eggerthella_lenta_DSM11767.CDS.2074_CDS, Eggerthella_lenta_DSM11767.CDS.2074, Eggerthella_lenta_DSM11767.CDS.693_CDS, Eggerthella_lenta_DSM11767.CDS.693, Eggerthella_lenta_DSM11767.CDS.409, Eggerthella_lenta_DSM11767.CDS.409_CDS, Eggerthella_lenta_DSM11767.CDS.3223, Eggerthella_lenta_DSM11767.CDS.3223_CDS, Eggerthella_lenta_DSM11767.CDS.3322, Eggerthella_lenta_DSM11767.CDS.3322_CDS, Eggerthella_lenta_DSM11767.CDS.2585_CDS, Eggerthella_lenta_DSM11767.CDS.2585, Eggerthella_lenta_DSM11767.CDS.2070, Eggerthella_lenta_DSM11767.CDS.2070_CDS, Eggerthella_lenta_DSM11767.CDS.2072_CDS, Eggerthella_lenta_DSM11767.CDS.2072

Subsystem: Histidine metabolism